392828.3 (emmamglass/ProbioticsAndWomensHealth): Biosynthesis of 12-, 14- and 16-membered macrolides
Organism: Actinomadura chibensis
11 reactions and 7 genes.
The model file names no subsystems; reactions are grouped by the subsystem or pathway that their identifiers have in BiGG, VMH, KEGG or MetaCyc, so a group may be only a fragment of its pathway.
Identifiers like sma:SAVERM_942 are KEGG genes, often of other species, which seem to stand in for this genome's matching genes.

reaction | equation | compartment | EC | gene rule | PMID
R06458 | 5 NADPH + 11 H+ + Malonyl-CoA + 5 L-methylmalonyl-CoA → 10-Deoxymethynolide + 2 H2O + 5 NADP + 6 CoA + 6 CO2 | cytosol | - | ag:AAC69329 or ag:AAC69330 | -
R06459 | 5 NADPH + 12 H+ + Malonyl-CoA + 6 L-methylmalonyl-CoA → Narbonolide + 2 H2O + 5 NADP + 7 CoA + 7 CO2 | cytosol | - | ag:AAC69329 or ag:AAC69330 | -
rxn04312 | dTDP-6-deoxy-D-allose + 5-O-beta-D-Mycaminosyltylonolide ⇌ Demethyllactenocin + dTDP | cytosol | 2.4.1.317 | ag:CAA06512 | -
R06483 | Isobutyryl-CoA + 9 NADPH + 21 H+ + 7 Malonyl-CoA + 5 L-methylmalonyl-CoA ⇌ 6,8a-Seco-6,8a-deoxy-5-oxoavermectin ''1b'' aglycone + 6 H2O + 9 NADP + 13 CoA + 12 CO2 | cytosol | - | sma:SAVERM_942 or sma:SAVERM_943 | -
R06482 | 9 NADPH + 21 H+ + 7 Malonyl-CoA + Isobutyryl-CoA + 5 L-methylmalonyl-CoA ⇌ 6,8a-Seco-6,8a-deoxy-5-oxoavermectin ''2b'' aglycone + 5 H2O + 9 NADP + 13 CoA + 12 CO2 | cytosol | - | sma:SAVERM_942 or sma:SAVERM_943 | -
R06480 | 2-Methylbutyryl-CoA + 9 NADPH + 21 H+ + 7 Malonyl-CoA + 5 L-methylmalonyl-CoA ⇌ 6,8a-Seco-6,8a-deoxy-5-oxoavermectin ''2a'' aglycone + 5 H2O + 9 NADP + 13 CoA + 12 CO2 | cytosol | - | sma:SAVERM_942 or sma:SAVERM_943 | -
R06481 | 9 NADPH + 21 H+ + 7 Malonyl-CoA + 2-Methylbutyryl-CoA + 5 L-methylmalonyl-CoA ⇌ 6,8a-Seco-6,8a-deoxy-5-oxoavermectin ''1a'' aglycone + 6 H2O + 9 NADP + 13 CoA + 12 CO2 | cytosol | - | sma:SAVERM_942 or sma:SAVERM_943 | -
R06448 | 7 NADPH + 15 H+ + 2 Malonyl-CoA + 5 L-methylmalonyl-CoA + Ethylmalonyl-CoA → Tylactone + 3 H2O + 7 NADP + 8 CoA + 8 CO2 | cytosol | - | ag:AAB66504 | -
rxn04323 | YC-17 + NADPH + O2 + H+ → Neomethymycin + H2O + NADP | cytosol | 1.14.13.185 | ag:AAC68886 | -
rxn04324 | NADPH + O2 + H+ + YC-17 → Methymycin + H2O + NADP | cytosol | - | ag:AAC68886 | -
rxn04325 | Narbomycin + NADPH + O2 + H+ → Pikromycin + H2O + NADP | cytosol | - | ag:AAC68886 | -

Genes: ag:AAC69329, ag:AAC69330, ag:CAA06512, sma:SAVERM_942, sma:SAVERM_943, ag:AAB66504, ag:AAC68886